One subsystem of EMBL GEMs Brevibacterium ravenspurgense 5401308 CCUG 53855, a genome-scale metabolic model of Brevibacterium ravenspurgense 5401308 CCUG 53855: 8 reactions and 19 genes.
The model file names no subsystems; reactions are grouped by the subsystem or pathway that their identifiers have in BiGG, VMH, KEGG or MetaCyc, so a group may be only a fragment of its pathway.

1. Cytochrome oxidase bd (ubiquinol-8: 2 protons)
   2 H+ [cytosol] + 0.5 O2 [cytosol] + Ubiquinol-8 [cytosol] → H2O [cytosol] + Ubiquinone-8 [cytosol] + 2 H+ [extracellular space]
   Genes: WP_019175245.1 and WP_019175246.1 and WP_019176098.1 and WP_026022774.1

2. L-Lactate dehydrogenase (ubiquinone), EC 1.1.2.3
   L-Lactate + Ubiquinone-8 → Pyruvate + Ubiquinol-8  (cytosol)
   Genes: WP_019175949.1 or (WP_019175853.1 and WP_019175854.1 and WP_019175855.1)

3. L-Lactate dehydrogenase (menaquinone), EC 1.1.2.3
   L-Lactate + Menaquinone 8 → Menaquinol 8 + Pyruvate  (cytosol)
   Genes: WP_019175949.1 or (WP_019175853.1 and WP_019175854.1 and WP_019175855.1)

4. NADPH Quinone Reductase (Ubiquinone-8)
   H+ + NADPH + Ubiquinone-8 → NADP+ + Ubiquinol-8  (cytosol)
   Genes: WP_019174924.1

5. QRr
   H+ + NADPH + Ubiquinone → NADP+ + Ubiquinol  (cytosol)
   Genes: WP_026022678.1

6. Thioredoxin reductase (NADPH), EC 1.8.1.9
   H+ + NADPH + Oxidized thioredoxin → NADP+ + Reduced thioredoxin  (cytosol)
   Genes: WP_019174226.1 or WP_019175865.1

7. CYO1a
   2 H+ [cytosol] + 2 Ferricytochrome c [cytosol] + Ubiquinol [cytosol] → 2 H+ [extracellular space] + 2 Ferrocytochrome c C42H53FeN8O6S2 [cytosol] + Ubiquinone [cytosol]
   Genes: WP_019174963.1 and WP_019174964.1 and WP_019174965.1

8. CYO1b
   0.5 O2 + 2 Ferrocytochrome c C42H53FeN8O6S2 → H2O + 2 Ferricytochrome c  (cytosol)
   Genes: WP_019174959.1 and WP_019174960.1 and WP_019175062.1 and WP_026022747.1

Subsystem: Oxidative Phosphorylation